One subsystem of KB1 (AGStecher/OMM12-Resource), a genome-scale metabolic model of Enterococcus faecalis: 3 reactions and 1 gene.

1. L-2-Aminoadipate-6-semialdehyde:NAD(P)+ 6-oxidoreductase, EC 1.2.1.31
   PPi + alpha-Aminoadipoyl-C6-AMP => ATP + L-2-Aminoadipate  (cytosol)
   Genes: QQR12626_1

2. L-2-Aminoadipate-6-semialdehyde:NAD+ 6-oxidoreductase, EC 1.2.1.31
   H2O + NAD + 2-Aminoadipate 6-semialdehyde <=> 2 H+ + NADH + L-2-Aminoadipate  (cytosol)
   Genes: QQR12626_1

3. L-2-Aminoadipate-6-semialdehyde:NADP+ 6-oxidoreductase, EC 1.2.1.31
   H2O + NADP + 2-Aminoadipate 6-semialdehyde <=> 2 H+ + NADPH + L-2-Aminoadipate  (cytosol)
   Genes: QQR12626_1

Subsystem: L-lysine degradation VI